One subsystem of v4.1.2 (Halion1/dFBA-Y.lipo), a genome-scale metabolic model of Yarrowia lipolytica: 23 reactions and 26 genes.

1. galactokinase, EC 2.7.1.6
   ATP + D-galactose => ADP + alpha-D-galactose 1-phosphate + H+  (cytoplasm)
   Genes: YALI0C13090g
   Note: Reaction included due to orthology and bidirectional BLAST with S. cerevisiae gene, added by getModelFromHomology

2. galactose-1-phosphate uridylyltransferase, EC 2.7.7.12
   alpha-D-galactose 1-phosphate + H+ + UTP => diphosphate + UDP-D-galactose  (cytoplasm)
   Genes: YALI0F23947g
   Note: Reaction included due to orthology and bidirectional BLAST with S. cerevisiae gene, added by getModelFromHomology

3. UDPglucose 4-epimerase, EC 5.1.3.2, 5.1.3.3
   UDP-D-glucose <=> UDP-D-galactose  (cytoplasm)
   Genes: YALI0E26829g
   Note: Reaction included due to orthology and bidirectional BLAST with S. cerevisiae gene, added by getModelFromHomology

4. UDPglucose--hexose-1-phosphate uridylyltransferase, EC 2.7.7.12
   alpha-D-galactose 1-phosphate + UDP-D-glucose <=> D-glucose 1-phosphate + UDP-D-galactose  (cytoplasm)
   Genes: YALI0F23947g
   Note: Reaction included due to orthology and bidirectional BLAST with S. cerevisiae gene, added by getModelFromHomology

5. phosphoglucomutase, EC 5.4.2.2
   D-glucose 6-phosphate <=> D-glucose 1-phosphate  (cytoplasm)
   Genes: YALI0E02090g
   Evidence: PMID 18042468, 8119301
   Note: Reaction included due to orthology and bidirectional BLAST with S. cerevisiae gene, added by getModelFromHomology

6. UTP-glucose-1-phosphate uridylyltransferase, EC 2.7.7.9
   D-glucose 1-phosphate + H+ + UTP <=> diphosphate + UDP-D-glucose  (cytoplasm)
   Genes: YALI0A02310g
   Evidence: PMID 7588797
   Note: Reaction included due to orthology and bidirectional BLAST with S. cerevisiae gene, added by getModelFromHomology

7. hexokinase (D-fructose:ATP), EC 2.7.1.1
   ATP + D-fructose => ADP + D-fructose 6-phosphate + H+  (cytoplasm)
   Genes: YALI0B22308g
   Note: Reaction included due to bidirectional BLAST with S. cerevisiae gene, added by getModelFromHomology

8. glucose-6-phosphate isomerase, EC 5.3.1.9
   D-glucose 6-phosphate <=> D-fructose 6-phosphate  (cytoplasm)
   Genes: YALI0F07711g
   Evidence: PMID 8435847
   Note: Reaction included due to orthology and bidirectional BLAST with S. cerevisiae gene, added by getModelFromHomology

9. glutamine-fructose-6-phosphate transaminase, EC 2.6.1.16
   D-fructose 6-phosphate + L-glutamine => alpha-D-glucosamine 6-phosphate + L-glutamate  (cytoplasm)
   Genes: YALI0B21428g
   Evidence: PMID 2656689
   Note: Reaction included due to orthology and bidirectional BLAST with S. cerevisiae gene, added by getModelFromHomology

10. N-acetylglucosamine-6-phosphate synthase, EC 2.3.1.4
   acetyl-CoA + alpha-D-glucosamine 6-phosphate <=> coenzyme A + H+ + N-acetyl-D-glucosamine 6-phosphate  (cytoplasm)
   Genes: YALI0D20152g
   Evidence: PMID 9867860
   Note: Identified by MENECO to produce biomass components

11. phosphoacetylglucosamine mutase, EC 5.4.2.3
   N-acetyl-D-glucosamine 6-phosphate <=> N-acetyl-alpha-D-glucosamine 1-phosphate  (cytoplasm)
   Genes: YALI0E29579g
   Evidence: PMID 8174553
   Note: Reaction included due to orthology and bidirectional BLAST with S. cerevisiae gene, added by getModelFromHomology

12. UDP-N-acetylglucosamine diphosphorylase, EC 2.7.7.23
   H+ + N-acetyl-alpha-D-glucosamine 1-phosphate + UTP <=> diphosphate + UDP-N-acetyl-alpha-D-glucosamine  (cytoplasm)
   Genes: YALI0E03146g
   Evidence: PMID 16408321
   Note: Reaction included due to orthology and bidirectional BLAST with S. cerevisiae gene, added by getModelFromHomology

13. chitin synthase, EC 2.4.1.16
   UDP-N-acetyl-alpha-D-glucosamine => chitin + H+ + UDP  (cytoplasm)
   Genes: YALI0B16324g or YALI0C24354g or YALI0D03179g or YALI0D25938g or YALI0E10417g or YALI0E22198g or YALI0F28655g
   Evidence: PMID 16408321

14. chitin deacetylase, EC 3.5.1.41
   chitin [cytoplasm] + H2O [cytoplasm] => acetate [cytoplasm] + chitosan [cell envelope] + H+ [cytoplasm]
   Genes: YALI0F30833g
   Note: Reaction included due to orthology and bidirectional BLAST with S. cerevisiae gene, added by getModelFromHomology

15. N-Acetyl-D-glucosamine-6-phosphate amidohydrolase, EC 3.5.1.25
   H2O + N-acetyl-D-glucosamine 6-phosphate => acetate + alpha-D-glucosamine 6-phosphate  (cytoplasm)
   Genes: YALI0E20163g
   Note: Reaction included from KEGG

16. phosphoglucosamine mutase, EC 5.4.2.3
   alpha-D-glucosamine 1-phosphate <=> alpha-D-glucosamine 6-phosphate  (cytoplasm)
   Genes: YALI0E29579g
   Evidence: PMID 8174553
   Note: Reaction included due to orthology and bidirectional BLAST with S. cerevisiae gene, added by getModelFromHomology

17. mannose-6-phosphate isomerase, EC 5.3.1.8
   D-mannose 6-phosphate <=> D-fructose 6-phosphate  (cytoplasm)
   Genes: YALI0B18348g
   Note: Reaction included due to orthology and bidirectional BLAST with S. cerevisiae gene, added by getModelFromHomology

18. hexokinase (D-glucose:ATP), EC 2.7.1.1, 2.7.1.2
   ATP + D-glucose => ADP + D-glucose 6-phosphate + H+  (cytoplasm)
   Genes: YALI0B22308g or YALI0E15488g
   Evidence: PMID 6394965
   Note: Reaction included due to bidirectional BLAST with S. cerevisiae gene, added by getModelFromHomology

19. hexokinase (D-mannose:ATP), EC 2.7.1.1
   ATP + D-mannose => ADP + D-mannose 6-phosphate + H+  (cytoplasm)
   Genes: YALI0B22308g
   Note: Reaction included due to bidirectional BLAST with S. cerevisiae gene, added by getModelFromHomology

20. phosphomannomutase, EC 5.4.2.8
   D-mannose 1-phosphate <=> D-mannose 6-phosphate  (cytoplasm)
   Genes: YALI0D13112g
   Note: Reaction included due to bidirectional BLAST with S. cerevisiae gene, added by getModelFromHomology

21. mannose-1-phosphate guanylyltransferase, EC 2.7.7.13
   D-mannose 1-phosphate + GTP + H+ => diphosphate + GDP-alpha-D-mannose  (cytoplasm)
   Genes: YALI0C06490g
   Note: Reaction included due to orthology and bidirectional BLAST with S. cerevisiae gene, added by getModelFromHomology

22. phosphopentomutase, EC 5.4.2.2, 5.4.2.7
   alpha-D-ribose 1-phosphate <=> ribose-5-phosphate  (cytoplasm)
   Genes: YALI0E02090g or YALI0E02244g
   Note: Reaction included due to orthology and bidirectional BLAST with S. cerevisiae gene, added by getModelFromHomology

23. ATP:D-glucosamine 6-phosphotransferase, EC 2.7.1.1
   ATP + D-glucosamine => ADP + alpha-D-glucosamine 6-phosphate + H+  (cytoplasm)
   Genes: YALI0B22308g or YALI0E15488g or YALI0E20207g
   Note: Reaction included from KEGG

Subsystem: Amino sugar and nucleotide sugar metabolism